SRR9206471.asm1 (Gibbons-Lab/2021_microbiome_course_data): Histidine metabolism
Organism: an organism or community that the file does not name
13 reactions and 12 genes.
The model file names no subsystems; reactions are grouped by the subsystem or pathway that their identifiers have in BiGG, VMH, KEGG or MetaCyc, so a group may be only a fragment of its pathway.

1. Phosphoribosylpyrophosphate synthetase, EC 2.7.6.1
   ATP + Alpha-D-Ribose 5-phosphate <-> AMP + H+ + 5-Phospho-alpha-D-ribose 1-diphosphate  (cytosol)
   Genes: k141_108_14

2. ATP phosphoribosyltransferase, EC 2.4.2.17
   ATP + 5-Phospho-alpha-D-ribose 1-diphosphate -> Diphosphate + 1-(5-Phosphoribosyl)-ATP  (cytosol)
   Genes: k141_155_60

3. Phosphoribosyl-ATP pyrophosphatase, EC 3.6.1.31
   H2O + 1-(5-Phosphoribosyl)-ATP -> H+ + Diphosphate + 1-(5-Phosphoribosyl)-AMP  (cytosol)
   Genes: k141_110_46 or k141_155_59 or k141_9_4

4. Phosphoribosyl-AMP cyclohydrolase, EC 3.5.4.19
   H2O + 1-(5-Phosphoribosyl)-AMP -> 1-(5-Phosphoribosyl)-5-[(5-phosphoribosylamino)methylideneamino]imidazole-4-carboxamide  (cytosol)
   Genes: k141_110_46 or k141_155_59

5. 1-(5-phosphoribosyl)-5-[(5-phosphoribosylamino)methylideneamino)imidazole-4-carboxamide isomerase, EC 5.3.1.16
   1-(5-Phosphoribosyl)-5-[(5-phosphoribosylamino)methylideneamino]imidazole-4-carboxamide <-> 5-[(5-phospho-1-deoxyribulos-1-ylamino)methylideneamino]-1-(5-phosphoribosyl)imidazole-4-carboxamide  (cytosol)
   Genes: k141_110_48

6. Imidazole-glycerol-3-phosphate synthase, EC 2.4.2.-, 4.1.3.-
   L-Glutamine + 5-[(5-phospho-1-deoxyribulos-1-ylamino)methylideneamino]-1-(5-phosphoribosyl)imidazole-4-carboxamide -> 5-Amino-1-(5-Phospho-D-ribosyl)imidazole-4-carboxamide + D-erythro-1-(Imidazol-4-yl)glycerol 3-phosphate + L-Glutamate + H+  (cytosol)
   Genes: k141_110_47 or k141_110_49 or (k141_110_47 and k141_110_49)

7. Imidazoleglycerol-phosphate dehydratase, EC 4.2.1.19
   D-erythro-1-(Imidazol-4-yl)glycerol 3-phosphate -> H2O + 3-(Imidazol-4-yl)-2-oxopropyl phosphate  (cytosol)
   Genes: k141_155_57

8. Histidinol-phosphate transaminase, EC 2.6.1.9
   L-Glutamate + 3-(Imidazol-4-yl)-2-oxopropyl phosphate -> 2-Oxoglutarate + L-Histidinol phosphate  (cytosol)
   Genes: k141_153_47 or k141_155_58

9. Histidinol-phosphatase, EC 3.1.3.15
   H2O + L-Histidinol phosphate -> L-Histidinol + Phosphate  (cytosol)
   Genes: k141_155_57 or k141_78_140

10. Histidinol dehydrogenase, cytosol, EC 1.1.1.23
   H2O + L-Histidinol + 2 NAD+ -> 3 H+ + L-Histidine + 2 NADH  (cytosol)
   Genes: k141_155_59

11. Histidinol dehydrogenase, EC 1.1.1.23
   H2O + L-Histidinol + 2 NAD+ -> 3 H+ + L-Histidine + 2 NADH  (cytosol)
   Genes: k141_155_59

12. Histidinol dehydrogenase step (Histidinal forming)
   L-Histidinol + NAD+ <-> H+ + L-histidinal + NADH  (cytosol)
   Genes: k141_155_59

13. Histidinol dehydrogenase (histidine forming)
   H2O + L-histidinal + NAD+ -> 2 H+ + L-Histidine + NADH  (cytosol)
   Genes: k141_155_59